Methylglyoxal Metabolism in an organism or community that the file does not name
Subsystem of mutant_icd (IdunBurgos/SteadierCom-Case-Studies), a genome-scale metabolic model of an organism or community that the file does not name. It holds 9 reactions and 10 genes.
The model file names no subsystems; reactions are grouped by the subsystem or pathway that their identifiers have in BiGG, VMH, KEGG or MetaCyc, so a group may be only a fragment of its pathway.

1. Methylglyoxal synthase, EC 4.2.3.3
   Dihydroxyacetone phosphate -> Methylglyoxal + Phosphate  (cytosol)
   Genes: mgsA
   Rhea 17939, 17938; KEGG R01016; MetaNetX MNXR101551

2. Lactoylglutathione lyase, EC 4.4.1.5
   Reduced glutathione + Methylglyoxal -> (R)-S-Lactoylglutathione  (cytosol)
   Genes: gloA
   Rhea 19071, 19072; KEGG R02530; MetaNetX MNXR100355

3. Hydroxyacylglutathione hydrolase, EC 3.1.2.6
   H2O + (R)-S-Lactoylglutathione -> Reduced glutathione + H+ + D-Lactate  (cytosol)
   Genes: gloB
   Rhea 25246, 25247; KEGG R01736; MetaNetX MNXR100353

4. Glyoxalase III, EC 4.2.1.130
   H2O + Methylglyoxal -> H+ + D-Lactate  (cytosol)
   Genes: hchA
   Rhea 27757, 27755; KEGG R09796; MetaNetX MNXR100354

5. Aldose reductase (methylglyoxal), EC 1.1.1.-
   H+ + Methylglyoxal + NADPH -> Acetol cytosol + NADP+  (cytosol)
   Genes: dkgA or dkgB or yeaE or gpr
   Rhea 27986, 27988; KEGG R02528; MetaNetX MNXR95788

6. L-Lactaldehyde:NADP+ 1-oxidoreductase, EC 1.1.1.283, 1.2.1.49
   H+ + Methylglyoxal + NADPH -> L-Lactaldehyde + NADP+  (cytosol)
   Rhea 21750, 21749; KEGG R02260; MetaNetX MNXR101010

7. D-Lactaldehyde:NAD+ 1-oxidoreductase, EC 1.1.1.79, 1.1.1.78
   H+ + Methylglyoxal + NADH -> D-Lactaldehyde + NAD+  (cytosol)
   Genes: gldA
   Rhea 24531, 24529; KEGG R02527; MetaNetX MNXR101008

8. Aldose reductase (methylglyoxal) (nadh)
   H+ + Methylglyoxal + NADH -> Acetol cytosol + NAD+  (cytosol)
   Genes: ydjG

9. Aminoacetone:oxygen oxidoreductase(deaminating)(flavin-containing), EC 1.4.3.4, 1.4.3.21, 1.4.3.6
   Aminoacetone + H2O + O2 -> Hydrogen peroxide + Methylglyoxal + Ammonium  (cytosol)
   Rhea 28187, 28189; KEGG R02529; MetaNetX MNXR95149